Model Exported from COBRA Toolbox (hongzhonglu/Unified_Yeast_GEMs_Database): Alanine and Aspartate Metabolism
Organism: Yarrowia lipolytica CLIB122
15 reactions and 13 genes.

1. aspartate kinase irreversible (ASPKi)
   L_Aspartate + ATP -> 4 Phospho L aspartate + ADP  (cytoplasm)
   Genes: COBRAProtein3 [YALI0D11704g]

2. aspartate semialdehyde dehydrogenase irreversible (ASADi)
   4 Phospho L aspartate + H + Nicotinamide adenine dinucleotide phosphate reduced -> L Aspartate 4 semialdehyde + NADP+ + Phosphate  (cytoplasm)
   Genes: COBRAProtein2 [YALI0D13596g]

3. L alanine transaminase (ALATA_L), EC 2.6.1.2
   2_Oxoglutarate + L_Alanine <-> L_Glutamate + Pyruvate  (cytoplasm)
   Genes: COBRAProtein75 [YALI0D06325g]

4. aspartate transaminase (ASPTA), EC 2.6.1.1
   L_Aspartate + 2_Oxoglutarate <-> L_Glutamate + Oxaloacetate  (cytoplasm)
   Genes: COBRAProtein123 [YALI0F29337g]

5. L alanine transaminase mitochondrial (ALATA_Lm), EC 2.6.1.2
   2_Oxoglutarate + L_Alanine <-> L_Glutamate + Pyruvate  (mitochondrion)
   Genes: COBRAProtein75 [YALI0D06325g]

6. aspartate transaminase (ASPTAm), EC 2.6.1.1
   2_Oxoglutarate + L_Aspartate <-> L_Glutamate + Oxaloacetate  (mitochondrion)
   Genes: COBRAProtein124 [YALI0B02178g] and COBRAProtein123 [YALI0F29337g]

7. Alanyl tRNA synthetase (ALATRS), EC 6.1.1.7
   ATP + L_Alanine + tRNA Ala -> AMP + Diphosphate + L Alanyl tRNA Ala  (cytoplasm)
   Genes: COBRAProtein76 [YALI0B04180g]

8. asparagine synthase glutamine hydrolysing (ASNS1), EC 6.3.5.4
   H2O + L_Aspartate + ATP + L_Glutamine -> H + AMP + Diphosphate + L_Glutamate + L_Asparagine  (cytoplasm)
   Genes: COBRAProtein116 [YALI0A13387g] or COBRAProtein117 [YALI0F28149g]

9. aspartate transaminase peroxisomal (ASPTAp), EC 2.6.1.1
   L_Aspartate + 2_Oxoglutarate <-> L_Glutamate + Oxaloacetate  (peroxisome)
   Genes: COBRAProtein123 [YALI0F29337g]

10. Aspartyl tRNA synthetase (ASPTRS), EC 6.1.1.12, 6.1.1.23
   L_Aspartate + ATP + tRNA Asp -> AMP + Diphosphate + L Aspartyl tRNA Asp  (cytoplasm)
   Genes: COBRAProtein125 [YALI0D22264g]

11. Aspartyl tRNA synthetase mitochondrial (ASPTRSm), EC 6.1.1.12, 6.1.1.23
   ATP + L_Aspartate + tRNA Asp -> AMP + Diphosphate + L Aspartyl tRNA Asp  (mitochondrion)
   Genes: COBRAProtein126 [YALI0F26433g]

12. carnitine O acetyltransferase (CSNAT)
   Acetyl_CoA + L_Carnitine -> Coenzyme_A + O_Acetylcarnitine  (cytoplasm)

13. homocysteine S methyltransferase (HCYSMT), EC 2.1.1, 2.1.1.10
   S Adenosyl L methionine + L_Homocysteine -> H + S Adenosyl L homocysteine + L_Methionine  (cytoplasm)
   Genes: COBRAProtein383 [YALI0F25641g]

14. carnitine O aceyltransferase forward reaction mitochondrial (CSNATifm)
   Coenzyme_A + O_Acetylcarnitine -> Acetyl_CoA + L_Carnitine  (mitochondrion)
   Genes: COBRAProtein186 [YALI0F21197g]

15. carnitine O acetyltransferase reverse direction mitochondrial (CSNATirm), EC 2.3.1.7
   Acetyl_CoA + L_Carnitine -> Coenzyme_A + O_Acetylcarnitine  (mitochondrion)
   Genes: COBRAProtein187 [YALI0B10340g]

Genes: COBRAProtein2, COBRAProtein3, COBRAProtein75, COBRAProtein76, COBRAProtein116, COBRAProtein117, COBRAProtein123, COBRAProtein124, COBRAProtein125, COBRAProtein126, COBRAProtein186, COBRAProtein187, COBRAProtein383